iCZ870_MM (zhangxinyuya/ecCZ870): Transport, Outer Membrane Porin
Organism: an organism or community that the file does not name
33 reactions and 5 genes.
The model file names no subsystems; reactions are grouped by the subsystem or pathway that their identifiers have in BiGG, VMH, KEGG or MetaCyc, so a group may be only a fragment of its pathway.

- K+ [extracellular] ⇌ K+ [cytosol]. Potassium uptake (EC 1.A.1.-.-), encoded by CEY17_RS12400.
- H+ [extracellular] + 3'-AMP [extracellular] ⇌ H+ [cytosol] + 3'-AMP [cytosol]. 3'-AMP transport in/out via proton symport, no gene assigned.
- 3'-UMP [cytosol] ⇌ 3'-UMP [extracellular]. 3UMP transport via diffusion (extracellular to periplasm), no gene assigned.
- N-Acetyl-D-glucosamine1-phosphate [cytosol] ⇌ N-Acetyl-D-glucosamine1-phosphate [extracellular]. N-acetyl-D-glucosamine 1-phosphate transport via diffusion (extracellular to periplasm), no gene assigned.
- N-Acetyl-D-mannosamine [cytosol] ⇌ N-Acetyl-D-mannosamine [extracellular]. N-acetyl-D-mannosamine transport via diffusion (extracellular to periplasm), no gene assigned.
- O-Acetyl-L-serine [cytosol] ⇌ O-Acetyl-L-serine [extracellular]. O-Acetyl-L-serine transport via diffusion (extracellular to periplasm), no gene assigned.
- CMP [cytosol] ⇌ CMP [extracellular]. CMP transport via diffusion (extracellular to periplasm), no gene assigned.
- HCN [cytosol] ⇌ HCN [extracellular]. Cyanide transport via diffusion (extracellular to periplasm), no gene assigned.
- dAMP [cytosol] ⇌ dAMP [extracellular]. dAMP transport via diffusion (extracellular to periplasm), no gene assigned.
- dCMP [cytosol] ⇌ dCMP [extracellular]. dCMP transport via diffusion (extracellular to periplasm), no gene assigned.
- dGMP [cytosol] ⇌ dGMP [extracellular]. dGMP transport via diffusion (extracellular to periplasm), no gene assigned.
- dIMP [cytosol] ⇌ dIMP [extracellular]. dIMP transport via diffusion (extracellular to periplasm), no gene assigned.
- DMSO [cytosol] ⇌ DMSO [extracellular]. Dimethyl sulfoxide transport via diffusion (extracellular to periplasm), no gene assigned.
- dTMP [cytosol] ⇌ dTMP [extracellular]. dTMP transport via diffusion (extracellular to periplasm), no gene assigned.
- dUMP [cytosol] ⇌ dUMP [extracellular]. dUMP transport via diffusion (extracellular to periplasm), no gene assigned.
- D-Fructose [cytosol] → D-Fructose [extracellular]. D-fructose transport via diffusion (extracellular to periplasm), no gene assigned.
- Glucose-1-phosphate [cytosol] ⇌ Glucose-1-phosphate [extracellular]. D-glucose 1-phosphate transport via diffusion, no gene assigned.
- D-Galactose 1-phosphate [cytosol] ⇌ D-Galactose 1-phosphate [extracellular]. D-galactose 1-phosphate transport via diffusion (extracellular to periplasm), no gene assigned.
- D-Glucose [extracellular] → D-Glucose [cytosol]. glucose transport via diffusion (extracellular to periplasm), encoded by CEY17_RS01065 or CEY17_RS15885.
- GMP [cytosol] ⇌ GMP [extracellular]. GMP transport via diffusion (extracellular to periplasm), no gene assigned.
- IMP [cytosol] ⇌ IMP [extracellular]. IMP transport via diffusion (extracellular to periplasm), no gene assigned.
- Nitrous oxide [cytosol] ⇌ Nitrous oxide [extracellular]. nitrious oxide transport via diffusion (extracellular to periplasm), no gene assigned.
- Thiocyanate [cytosol] ⇌ Thiocyanate [extracellular]. Thiocyanate transport via diffusion (extracellular to periplasm), no gene assigned.
- (CH3)3NO [cytosol] ⇌ (CH3)3NO [extracellular]. Trimethylamine N-oxide transport via diffusion (extracellular to periplasm), no gene assigned.
- (CH3)3N [cytosol] ⇌ (CH3)3N [extracellular]. Trimethylamine transport via diffusion (extracellular to periplasm), no gene assigned.
- UDP-N-acetylglucosamine [cytosol] ⇌ UDP-N-acetylglucosamine [extracellular]. UDP-N-acetyl-D-glucosamine transport via diffusion (extracellular to periplasm), no gene assigned.
- UDP-galactose [cytosol] ⇌ UDP-galactose [extracellular]. UDPgalactose transport via diffusion (extracellular to periplasm), no gene assigned.
- UDPglucuronate [cytosol] ⇌ UDPglucuronate [extracellular]. UDP-D-glucuronate transport via diffusion (extracellular to periplasm), no gene assigned.
- UDP-glucose [cytosol] ⇌ UDP-glucose [extracellular]. UDPglucose transport via diffusion (extracellular to periplasm), no gene assigned.
- UMP [cytosol] ⇌ UMP [extracellular]. UMP transport via diffusion (extracellular to periplasm), no gene assigned.
- XMP [cytosol] ⇌ XMP [extracellular]. XMP transport via diffusion (extracellular to periplasm), no gene assigned.
- L-Proline [cytosol] ⇌ L-Proline [extracellular]. EX_pro_L_e, encoded by CEY17_RS13420.
- GABA [cytosol] ⇌ GABA [extracellular]. rxn11326, encoded by CEY17_RS02745.